KBase model GCF_000015725.1: Fatty acid biosynthesis
Organism: Methylibium petroleiphilum PM1
29 reactions and 24 genes.
The model file names no subsystems; reactions are grouped by the subsystem or pathway that their identifiers have in BiGG, VMH, KEGG or MetaCyc, so a group may be only a fragment of its pathway.

1. biotin-carboxyl-carrier-protein:carbon-dioxide ligase (ADP-forming), EC 6.3.4.14
   ATP + H2CO3 + Holo-[carboxylase] <=> ADP + Phosphate + H+ + Carboxybiotin-carboxyl-carrier protein  (cytosol)
   Genes: MPE_RS16190 and MPE_RS16185
   KEGG R04385

2. Dodecanoyl-[acyl-carrier protein]:malonyl-CoA C-acyltransferase(decarboxylating, oxoacyl- and enoyl-reducing), EC 1.3.1.9, 2.3.1.86
   NADH + 2 H+ + (2E)-Dodecenoyl-[acp] => NAD + Dodecanoyl-ACP  (cytosol)
   Genes: MPE_RS09690
   KEGG R04724

3. dodecanoyl-[acyl-carrier-protein]:malonyl-[acyl-carrier-protein] C-acyltransferase (decarboxylating), EC 2.3.1.179, 2.3.1.180, 2.3.1.41
   Dodecanoyl-ACP + Malonyl-acyl-carrierprotein- => CO2 + 3-oxotetradecanoyl-acp + ACP  (cytosol)
   Genes: MPE_RS03200 and MPE_RS03220
   KEGG R04726

4. (3R)-3-Hydroxytetradecanoyl-[acyl-carrier-protein]:NADP+ oxidoreductase, EC 1.1.1.100, 2.3.1.85, 2.3.1.86
   NADP + HMA <=> NADPH + 3-oxotetradecanoyl-acp  (cytosol)
   Genes: MPE_RS14390 and MPE_RS03210 and MPE_RS04405 and MPE_RS15405 and MPE_RS16760 and MPE_RS03400 and MPE_RS04410 and MPE_RS17825
   KEGG R04566

5. [Acyl-carrier-protein] acetyltransferase
   CoA + H+ + hexadecanoyl-acp <=> Palmitoyl-CoA + ACP  (cytosol)
   Genes: MPE_RS03205 and MPE_RS22665

6. Malonyl-CoA:[acyl-carrier-protein] S-malonyltransferase, EC 2.3.1.39, 2.3.1.85, 2.3.1.86
   H+ + Malonyl-CoA + ACP <=> CoA + Malonyl-acyl-carrierprotein-  (cytosol)
   Genes: MPE_RS03205 and MPE_RS22665
   KEGG R01626

7. butyryl-[acyl-carrier protein]:malonyl-[acyl-carrier-protein] C-acyltransferase (decarboxylating), EC 2.3.1.179, 2.3.1.180, 2.3.1.41
   Butyryl-ACP + Malonyl-acyl-carrierprotein- => CO2 + 3-Oxohexanoyl-[acp] + ACP  (cytosol)
   Genes: MPE_RS03200 and MPE_RS03220
   KEGG R04952

8. (3R)-3-Hydroxyhexanoyl-[acyl-carrier-protein]:NADP+ oxidoreductase, EC 1.1.1.100, 2.3.1.85, 2.3.1.86
   NADP + D-3-Hydroxyhexanoyl-[acp] <=> NADPH + 3-Oxohexanoyl-[acp]  (cytosol)
   Genes: MPE_RS14390 and MPE_RS03210 and MPE_RS15405 and MPE_RS04405 and MPE_RS16760 and MPE_RS03400 and MPE_RS04410 and MPE_RS17825
   KEGG R04953

9. acetyl-CoA:[acyl-carrier-protein] S-acetyltransferase, EC 2.3.1.179, 2.3.1.180, 2.3.1.38
   Acetyl-CoA + ACP <=> CoA + Acetyl-ACP  (cytosol)
   Genes: MPE_RS03200 and MPE_RS03220
   KEGG R01624

10. Acyl-[acyl-carrier-protein]:malonyl-[acyl-carrier-protein] C-acyltransferase (decarboxylating), EC 2.3.1.179, 2.3.1.180, 2.3.1.41
   Malonyl-acyl-carrierprotein- + Acetyl-ACP => CO2 + Acetoacetyl-ACP + ACP  (cytosol)
   Genes: MPE_RS03200 and MPE_RS03220
   KEGG R04355

11. (3R)-3-Hydroxybutanoyl-[acyl-carrier protein]:NADP+ oxidoreductase, EC 1.1.1.100, 2.3.1.85, 2.3.1.86
   NADP + (R)-3-Hydroxybutanoyl-[acyl-carrier protein] <=> NADPH + Acetoacetyl-ACP  (cytosol)
   Genes: MPE_RS14390 and MPE_RS03210 and MPE_RS15405 and MPE_RS04405 and MPE_RS16760 and MPE_RS03400 and MPE_RS04410 and MPE_RS17825
   KEGG R04533

12. fatty-acyl-ACP synthase (n-C14:0ACP), mitochondrial
   H2O + 2 NADP + CO2 + Myristoyl-ACP + ACP => 2 NADPH + 2 H+ + Dodecanoyl-ACP + Malonyl-acyl-carrierprotein-  (cytosol)

13. hexanoyl-[acyl-carrier protein]:malonyl-[acyl-carrier-protein] C-acyltransferase (decarboxylating), EC 2.3.1.179, 2.3.1.180, 2.3.1.41
   H+ + Hexanoyl-ACP + Malonyl-acyl-carrierprotein- => CO2 + 3-oxooctanoyl-acp + ACP  (cytosol)
   Genes: MPE_RS03200 and MPE_RS03220
   KEGG R04957

14. (3R)-3-Hydroxyoctanoyl-[acyl-carrier-protein]:NADP+ oxidoreductase, EC 1.1.1.100, 2.3.1.85, 2.3.1.86
   NADP + (R)-3-Hydroxyoctanoyl-[acyl-carrier protein] <=> NADPH + H+ + 3-oxooctanoyl-acp  (cytosol)
   Genes: MPE_RS14390 and MPE_RS03210 and MPE_RS04405 and MPE_RS15405 and MPE_RS16760 and MPE_RS03400 and MPE_RS04410 and MPE_RS17825
   KEGG R04536

15. Decanoyl-[acyl-carrier protein]:malonyl-[acyl-carrier-protein] C-acyltransferase (decarboxylating), EC 2.3.1.179, 2.3.1.180, 2.3.1.41
   Decanoyl-ACP + Malonyl-acyl-carrierprotein- => CO2 + 3-oxododecanoyl-acp + ACP  (cytosol)
   Genes: MPE_RS03200 and MPE_RS03220
   KEGG R04963

16. (3R)-3-Hydroxydodecanoyl-[acyl-carrier-protein]:NADP+ oxidoreductase, EC 1.1.1.100, 2.3.1.85, 2.3.1.86
   NADP + D-3-Hydroxydodecanoyl-[acp] <=> NADPH + 3-oxododecanoyl-acp  (cytosol)
   Genes: MPE_RS14390 and MPE_RS03210 and MPE_RS04405 and MPE_RS15405 and MPE_RS16760 and MPE_RS03400 and MPE_RS04410 and MPE_RS17825
   KEGG R04964

17. Tetradecanoyl-[acyl-carrier protein]:malonyl-[acyl-carrier-protein] C-acyltransferase (decarboxylating), EC 2.3.1.179, 2.3.1.180, 2.3.1.41
   Myristoyl-ACP + Malonyl-acyl-carrierprotein- => CO2 + 3-oxohexadecanoyl-acp + ACP  (cytosol)
   Genes: MPE_RS03200 and MPE_RS03220
   KEGG R04968

18. (3R)-3-Hydroxypalmitoyl-[acyl-carrier-protein]:NADP+ oxidoreductase, EC 1.1.1.100, 2.3.1.85, 2.3.1.86
   NADP + R-3-hydroxypalmitoyl-acyl-carrierprotein- <=> NADPH + 3-oxohexadecanoyl-acp  (cytosol)
   Genes: MPE_RS14390 and MPE_RS03210 and MPE_RS15405 and MPE_RS04405 and MPE_RS16760 and MPE_RS03400 and MPE_RS04410 and MPE_RS17825
   KEGG R04543

19. Octanoyl-[acyl-carrier protein]:malonyl-[acyl-carrier-protein] C-acyltransferase (decarboxylating), EC 2.3.1.179, 2.3.1.180, 2.3.1.41
   Octanoyl-ACP + Malonyl-acyl-carrierprotein- => CO2 + 3-oxodecanoyl-acp + ACP  (cytosol)
   Genes: MPE_RS03200 and MPE_RS03220
   KEGG R04960

20. (3R)-3-Hydroxydecanoyl-[acyl-carrier-protein]:NADP+ oxidoreductase, EC 1.1.1.100, 2.3.1.85, 2.3.1.86
   NADP + (R)-3-Hydroxydecanoyl-[acyl-carrier protein] <=> NADPH + H+ + 3-oxodecanoyl-acp  (cytosol)
   Genes: MPE_RS14390 and MPE_RS03210 and MPE_RS04405 and MPE_RS15405 and MPE_RS16760 and MPE_RS03400 and MPE_RS04410 and MPE_RS17825
   KEGG R04534

21. Decanoyl-[acyl-carrier protein]:malonyl-CoA C-acyltransferase(decarboxylating, oxoacyl- and enoyl-reducing), EC 1.3.1.9, 2.3.1.86
   NADH + 2 H+ + (2E)-Decenoyl-[acp] => NAD + Decanoyl-ACP  (cytosol)
   Genes: MPE_RS09690
   KEGG R04961

22. Butyryl-[acyl-carrier protein]:malonyl-CoA C-acyltransferase(decarboxylating, oxoacyl- and enoyl-reducing), EC 1.3.1.9, 2.3.1.86
   NADH + 2 H+ + But-2-enoyl-[acyl-carrier protein] => NAD + Butyryl-ACP  (cytosol)
   Genes: MPE_RS09690
   KEGG R04429

23. rxn07579, EC 1.3.1.-, 1.3.1.9
   NADH + H+ + (2E)-Octadecenoyl-[acp] <=> NAD + Stearoyl-[acyl-carrier protein]  (cytosol)
   Genes: MPE_RS09690
   KEGG R07765

24. fatty-acid--CoA ligase (hexadecenoate), peroxisomal
   ATP + CoA + hexadecenoate => PPi + AMP + Hexadecenoyl-CoA  (cytosol)
   Genes: MPE_RS01790 and MPE_RS05520 and MPE_RS18050 and MPE_RS13550 and MPE_RS11250 and MPE_RS13455 and MPE_RS01745 and MPE_RS00875 and MPE_RS04460

25. Octanoyl-[acyl-carrier protein]:malonyl-CoA C-acyltransferase(decarboxylating, oxoacyl- and enoyl-reducing), EC 1.3.1.9, 2.3.1.86
   NADH + H+ + (2E)-Octenoyl-[acp] => NAD + Octanoyl-ACP  (cytosol)
   Genes: MPE_RS09690
   KEGG R04958

26. Palmitate:CoA ligase (AMP-forming), EC 6.2.1.3
   ATP + CoA + Palmitate => PPi + AMP + H+ + Palmitoyl-CoA  (cytosol)
   Genes: MPE_RS00875 and MPE_RS05520 and MPE_RS18050 and MPE_RS13550 and MPE_RS11250 and MPE_RS13455 and MPE_RS01745 and MPE_RS01790 and MPE_RS04460
   KEGG R01280

27. Hexadecanoyl-[acyl-carrier protein]:malonyl-CoA C-acyltransferase(decarboxylating, oxoacyl- and enoyl-reducing), EC 1.3.1.9, 2.3.1.86
   NADH + H+ + (2E)-Hexadecenoyl-[acp] => NAD + hexadecanoyl-acp  (cytosol)
   Genes: MPE_RS09690
   KEGG R04969

28. Tetradecanoyl-[acyl-carrier protein]:malonyl-CoA C-acyltransferase(decarboxylating, oxoacyl- and enoyl-reducing), EC 1.3.1.9, 2.3.1.86
   NADH + 2 H+ + (2E)-Tetradecenoyl-[acp] => NAD + Myristoyl-ACP  (cytosol)
   Genes: MPE_RS09690
   KEGG R04966

29. Hexanoyl-[acyl-carrier protein]:malonyl-CoA C-acyltransferase(decarboxylating, oxoacyl- and enoyl-reducing), EC 1.3.1.9, 2.3.1.86
   NADH + H+ + (2E)-Hexenoyl-[acp] => NAD + Hexanoyl-ACP  (cytosol)
   Genes: MPE_RS09690
   KEGG R04955

Genes: MPE_RS03200, MPE_RS03220, MPE_RS16190, MPE_RS16185, MPE_RS09690, MPE_RS03205, MPE_RS22665, MPE_RS14390, MPE_RS03210, MPE_RS15405, MPE_RS04405, MPE_RS16760, MPE_RS03400, MPE_RS04410, MPE_RS17825, MPE_RS01790, MPE_RS05520, MPE_RS18050, MPE_RS13550, MPE_RS11250, MPE_RS13455, MPE_RS01745, MPE_RS00875, MPE_RS04460